Peptidoglycan biosynthesis in Acinetobacter baumannii (strain ACICU)
Subsystem of Path2Models BMID000000140255, a genome-scale metabolic model of Acinetobacter baumannii (strain ACICU). It holds 14 reactions and 21 genes.
The model assigns no subsystems; reactions are grouped by the KEGG pathway of their KEGG reaction, so a group may be only a fragment of its pathway. Arrows are two-way because the pipeline did not curate directions.

1. UDP-N-acetylmuramoyl-L-alanyl-D-glutamyl-meso-2,6-diaminoheptanedioate:D-alanyl-D-alanine ligase(ADP-forming), EC 6.3.2.10, 6.3.2.15
   H(+) + UDP-N-acetylmuramoyl-L-alanyl-D-glutamyl-6-carboxy-L-lysyl-D-alanyl-D-alanine + ADP + phosphate ⇌ UDP-N-acetylmuramoyl-L-alanyl-D-gamma-glutamyl-meso-2,6-diaminoheptanedioate(4-) + ATP + D-alanyl-D-alanine  (intracellular)
   Genes: ACICU_03399 or MetaCyc_GI27_3466_MONOMER

2. D-alanine:D-alanine ligase (ADP-forming), EC 6.3.2.4
   H(+) + D-alanyl-D-alanine + ADP + phosphate ⇌ 2 D-alanine zwitterion + ATP  (intracellular)
   Genes: ACICU_03532 or MetaCyc_GI27_3606_MONOMER

3. UDP-N-acetylmuramoyl-L-alanyl-D-glutamyl-L-lysine:alanyl-D-alanine ligase (ADP-forming), EC 6.3.2.10
   H(+) + ADP + UDP-N-acetyl-alpha-D-muramoyl-L-alanyl-gamma-D-glutamyl-L-lysyl-D-alanyl-D-alanine + phosphate ⇌ ATP + D-alanyl-D-alanine + UDP-N-acetylmuramoyl-L-alanyl-D-gamma-glutamyl-L-lysine(3-)  (intracellular)
   Genes: ACICU_03399

4. UDP-N-acetylmuramoyl-L-alanyl-D-glutamate:(L)-meso-2,6-diaminoheptanedioate gamma-ligase (ADP-forming), EC 6.3.2.13
   H(+) + UDP-N-acetylmuramoyl-L-alanyl-D-gamma-glutamyl-meso-2,6-diaminoheptanedioate(4-) + ADP + phosphate ⇌ ATP + meso-2,6-diaminopimelic acid dizwitterion + UDP-N-acetylmuramoyl-L-alanyl-D-glutamate(4-)  (intracellular)
   Genes: ACICU_03400 or MetaCyc_GI27_3467_MONOMER

5. UDP-N-acetylmuramoyl-L-alanine:D-glutamate ligase(ADP-forming), EC 6.3.2.9
   H(+) + ADP + phosphate + UDP-N-acetylmuramoyl-L-alanyl-D-glutamate(4-) ⇌ UDP-N-acetylmuramoyl-L-alaninate(3-) + ATP + D-glutamate  (intracellular)
   Genes: ACICU_00268 or MetaCyc_GI27_279_MONOMER

6. UDP-N-acetylmuramate:L-alanine ligase (ADP-forming), EC 6.3.2.8
   H(+) + UDP-N-acetylmuramoyl-L-alaninate(3-) + ADP + phosphate ⇌ ATP + L-alanine zwitterion + UDP-N-acetyl-alpha-D-muramate  (intracellular)
   Genes: ACICU_03533 or MetaCyc_GI27_23_MONOMER or MetaCyc_GI27_3607_MONOMER

7. UDP-N-acetylmuramate:NADP+ oxidoreductase, EC 1.1.1.158
   H(+) + NADH(2-) + UDP-N-acetyl-3-O-(1-carboxylatovinyl)-alpha-D-glucosamine ⇌ UDP-N-acetyl-alpha-D-muramate + NAD(+)  (intracellular)
   Genes: ACICU_02242

8. UDP-N-acetylmuramate:NADP+ oxidoreductase, EC 1.1.1.158
   H(+) + UDP-N-acetyl-3-O-(1-carboxylatovinyl)-alpha-D-glucosamine + NADPH ⇌ NADP(+) + UDP-N-acetyl-alpha-D-muramate  (intracellular)
   Genes: ACICU_02242 or MetaCyc_GI27_2280_MONOMER

9. undecaprenyl-diphosphate phosphohydrolase, EC 3.6.1.27
   H2O + Undecaprenyl diphosphate ⇌ H(+) + ditrans,octacis-undecaprenyl phosphate + phosphate  (intracellular)
   Genes: ACICU_03018 or MetaCyc_GI27_3071_MONOMER

10. UDPMurAc(oyl-L-Ala-D-gamma-Glu-L-Lys-D-Ala-D-Ala):undecaprenyl-phosphate phospho-N-acetylmuramoyl-pentapeptide-transferase, EC 2.7.8.13
   undecaprenyldiphosphonato-N-acetylmuramoyl-L-alanyl-D-gamma-glutamyl-L-lysyl-D-alanyl-D-alanine + UMP(2-) ⇌ UDP-N-acetyl-alpha-D-muramoyl-L-alanyl-gamma-D-glutamyl-L-lysyl-D-alanyl-D-alanine + ditrans,octacis-undecaprenyl phosphate  (intracellular)
   Genes: ACICU_03398

11. UDP-N-acetylmuramoyl-L-alanyl-gamma-D-glutamyl-meso-2,6-diaminopimeloyl-D-alanyl-D-alanine:undecaprenyl-phosphate phospho-N-acetylmuramoyl-pentapeptide-transferase, EC 2.7.8.13
   UDP-N-acetylmuramoyl-L-alanyl-D-glutamyl-6-carboxy-L-lysyl-D-alanyl-D-alanine + ditrans,octacis-undecaprenyl phosphate ⇌ N-acetylmuramoyl-L-alanyl-D-glutamyl-meso-2,6-diaminopimelyl-D-alanyl-D-alanine-diphosphoundecaprenol + UMP(2-)  (intracellular)
   Genes: ACICU_03398 or MetaCyc_GI27_3465_MONOMER

12. UDP-N-acetyl-D-glucosamine:undecaprenyl-diphospho-N-acetylmuramoyl-L-alanyl-gamma-D-glutamyl-meso-2,6-diaminopimeloyl-D-alanyl-D-alanine 4-beta-N-acetylglucosaminlytransferase, EC 2.4.1.227
   H(+) + N-acetylmuramoyl-L-alanyl-D-glutamyl-meso-2,6-diaminopimelyl-D-alanyl-D-alanine-diphosphoundecaprenyl-N-acetylglucosamine + UDP ⇌ N-acetylmuramoyl-L-alanyl-D-glutamyl-meso-2,6-diaminopimelyl-D-alanyl-D-alanine-diphosphoundecaprenol + UDP-N-acetyl-alpha-D-glucosamine(2-)  (intracellular)
   Genes: ACICU_03534 or MetaCyc_GI27_3608_MONOMER

13. Phosphoenolpyruvate:UDP-N-acetyl-D-glucosamine 1-carboxyvinyl-transferase, EC 2.5.1.7
   UDP-N-acetyl-alpha-D-glucosamine(2-) + phosphoenolpyruvate ⇌ UDP-N-acetyl-3-O-(1-carboxylatovinyl)-alpha-D-glucosamine + phosphate  (intracellular)
   Genes: ACICU_00630 or MetaCyc_GI27_656_MONOMER

14. UDP-N-acetyl-D-glucosamine:N-acetyl-alpha-D-muramyl(oyl-L-Ala-gamma-D-Glu-L-Lys-D-Ala-D-Ala)-diphosphoundecaprenol 4-beta-N-acetylglucosaminlytransferase, EC 2.4.1.227
   H(+) + undecaprenyldiphosphonato-N-acetyl-(N-acetylglucosaminyl)muramoyl-L-alanyl-gamma-D-glutamyl-L-lysyl-D-alanyl-D-alanine + UDP ⇌ undecaprenyldiphosphonato-N-acetylmuramoyl-L-alanyl-D-gamma-glutamyl-L-lysyl-D-alanyl-D-alanine + UDP-N-acetyl-alpha-D-glucosamine(2-)  (intracellular)
   Genes: ACICU_03534 or MetaCyc_GI27_3608_MONOMER

Genes: ACICU_03399, MetaCyc_GI27_3466_MONOMER, ACICU_03400, MetaCyc_GI27_3467_MONOMER, ACICU_03533, MetaCyc_GI27_23_MONOMER, MetaCyc_GI27_3607_MONOMER, ACICU_00268, MetaCyc_GI27_279_MONOMER, ACICU_03532, MetaCyc_GI27_3606_MONOMER, ACICU_00630, MetaCyc_GI27_656_MONOMER, ACICU_02242, MetaCyc_GI27_2280_MONOMER, ACICU_03018, MetaCyc_GI27_3071_MONOMER, ACICU_03534, MetaCyc_GI27_3608_MONOMER, ACICU_03398, MetaCyc_GI27_3465_MONOMER